1249615.4 (emmamglass/PATHGENN): Cyanoamino acid metabolism
Organism: Mycobacterium tuberculosis K
3 reactions and 5 genes.
The model file names no subsystems; reactions are grouped by the subsystem or pathway that their identifiers have in BiGG, VMH, KEGG or MetaCyc, so a group may be only a fragment of its pathway.
The model names genes by KEGG entries, such as mtu:Rv2394. These are probably homologs, not this organism's own genes.

- L-3-Cyanoalanine + L-Glutamate <=> gamma-Glutamyl-beta-cyanoalanine + H2O in the cytosol. (5-Glutamyl)-peptide:amino-acid 5-glutamyltransferase (EC 2.3.2.2), encoded by mtu:Rv2394 or mte:CCDC5079_0715.
- H2O + (R)-Prunasin <=> Mandelonitrile + ALPHA-D-GLUCOSE in the cytosol. (R)-Prunasin beta-D-glucohydrolase (EC 3.2.1.118), encoded by mfol:DXT68_14260 or mtu:Rv0186 or lxy:O159_27230.
- (R)-Prunasin + ALPHA-D-GLUCOSE <=> (R)-Amygdalin + H2O in the cytosol. amygdalin beta-glucosidase (EC 3.2.1.117), encoded by mfol:DXT68_14260 or mtu:Rv0186 or lxy:O159_27230.

Genes: mtu:Rv2394, mte:CCDC5079_0715, mfol:DXT68_14260, mtu:Rv0186, lxy:O159_27230